One subsystem of AGORA2 Cutibacterium acnes HL005PA1, a genome-scale metabolic model of Cutibacterium acnes HL005PA1, version 2.01: 462 reactions and 123 genes (part 1 of 3).

1. Transport of D-Glucuronate (in),1-hydroxy S-ibuprofen-glucuronide
   1-hydroxy S-ibuprofen-glucuronide [extracellular space] => 1-hydroxy S-ibuprofen-glucuronide [cytosol]
   Genes: 765096.3.729_58.peg

2. beta-glucuronidase reaction product export,1-hydroxy S-ibuprofen
   1-hydroxy S-ibuprofen [cytosol] => 1-hydroxy S-ibuprofen [extracellular space]

3. transport of D-Glucuronate 1-OH-midazolam-glucuronide
   1-OH-midazolam-glucuronide [extracellular space] => 1-OH-midazolam-glucuronide [cytosol]
   Genes: 765096.3.729_58.peg

4. beta-glucuronidase reaction product export 1-OH-midazolam
   1-OH-midazolam [cytosol] => 1-OH-midazolam [extracellular space]

5. 2-Demethylmenaquinone 8 uptake via ABC transporter
   2-Demethylmenaquinone 8 [extracellular space] + ATP [cytosol] + H2O [cytosol] => 2-Demethylmenaquinone 8 [cytosol] + ADP [cytosol] + H+ [cytosol] + phosphate [cytosol]

6. transport of D-Glucuronate 2-hydroxy-atorvastatin-acyl-glucuronide
   2-hydroxy-atorvastatin-acyl-glucuronide [extracellular space] => 2-hydroxy-atorvastatin-acyl-glucuronide [cytosol]
   Genes: 765096.3.729_58.peg

7. beta-glucuronidase reaction product export 2-hydroxy-atorvastatin-acid / ortho-hydroxy-atorvastatin acid
   2-hydroxy-atorvastatin-acid / ortho-hydroxy-atorvastatin acid [cytosol] => 2-hydroxy-atorvastatin-acid / ortho-hydroxy-atorvastatin acid [extracellular space]

8. transport of D-Glucuronate 2-hydroxy-atorvastatin-lactone-glucuronide
   2-hydroxy-atorvastatin-lactone-glucuronide [extracellular space] => 2-hydroxy-atorvastatin-lactone-glucuronide [cytosol]
   Genes: 765096.3.729_58.peg

9. beta-glucuronidase reaction product export 2-hydroxy-atorvastatin-lactone / ortho-hydroxy-atorvastatin lactone
   2-hydroxy-atorvastatin-lactone / ortho-hydroxy-atorvastatin lactone [cytosol] => 2-hydroxy-atorvastatin-lactone / ortho-hydroxy-atorvastatin lactone [extracellular space]

10. Transport of D-Glucuronate (in),2-hydroxy S-ibuprofen-glucuronide
   2-hydroxy S-ibuprofen-glucuronide [extracellular space] => 2-hydroxy S-ibuprofen-glucuronide [cytosol]
   Genes: 765096.3.729_58.peg

11. beta-glucuronidase reaction product export,2-hydroxy-S-ibuprofen
   2-hydroxy-S-ibuprofen [cytosol] => 2-hydroxy-S-ibuprofen [extracellular space]

12. transport of D-Glucuronate 2-Hydroxy Carbamazepine Glucuronide
   2-Hydroxy Carbamazepine Glucuronide [extracellular space] => 2-Hydroxy Carbamazepine Glucuronide [cytosol]
   Genes: 765096.3.729_58.peg

13. beta-glucuronidase reaction product export 2-Hydroxycarbamazepine
   2-Hydroxycarbamazepine [cytosol] => 2-Hydroxycarbamazepine [extracellular space]

14. transport of D-Glucuronate 2-Hydroxymetronidazole Glucuronide
   2-Hydroxymetronidazole Glucuronide [extracellular space] => 2-Hydroxymetronidazole Glucuronide [cytosol]
   Genes: 765096.3.729_58.peg

15. beta-glucuronidase reaction product export 2-Hydroxymetronidazole
   2-Hydroxymetronidazole [cytosol] => 2-Hydroxymetronidazole [extracellular space]

16. Transport of D-Glucuronate (in),3-hydroxy S-ibuprofen-glucuronide
   3-hydroxy S-ibuprofen-glucuronide [extracellular space] => 3-hydroxy S-ibuprofen-glucuronide [cytosol]
   Genes: 765096.3.729_58.peg

17. beta-glucuronidase reaction product export,3-hydroxy S-ibuprofen
   3-hydroxy S-ibuprofen [cytosol] => 3-hydroxy S-ibuprofen [extracellular space]

18. beta-glucuronidase reaction product export 3-methoxy-acetaminophen
   3-methoxy-acetaminophen [cytosol] => 3-methoxy-acetaminophen [extracellular space]

19. transport of D-Glucuronate 3-Hydroxy Carbamazepine Glucuronide
   3-Hydroxy Carbamazepine Glucuronide [extracellular space] => 3-Hydroxy Carbamazepine Glucuronide [cytosol]
   Genes: 765096.3.729_58.peg

20. beta-glucuronidase reaction product export 3-Hydroxycarbamazepine
   3-Hydroxycarbamazepine [cytosol] => 3-Hydroxycarbamazepine [extracellular space]

21. transport of D-Glucuronate 3-Hydroxydesloratadine Glucuronide
   3-Hydroxydesloratadine Glucuronide [extracellular space] => 3-Hydroxydesloratadine Glucuronide [cytosol]
   Genes: 765096.3.729_58.peg

22. beta-glucuronidase reaction product export 3-Hydroxydesloratadine
   3-Hydroxydesloratadine [cytosol] => 3-Hydroxydesloratadine [extracellular space]

23. transport of D-Glucuronate 3-Hydroxy N-Desethylamiodarone Glucuronide (3-Hydroxy_MDEA_Glc) (M15)
   3-Hydroxy N-Desethylamiodarone Glucuronide (3-Hydroxy_MDEA_Glc) (M15) [extracellular space] => 3-Hydroxy N-Desethylamiodarone Glucuronide (3-Hydroxy_MDEA_Glc) (M15) [cytosol]
   Genes: 765096.3.729_58.peg

24. beta-glucuronidase reaction product export 3-Hydroxy N-Desethylamiodarone (3-Hydroxy_MDEA) (M8)
   3-Hydroxy N-Desethylamiodarone (3-Hydroxy_MDEA) (M8) [cytosol] => 3-Hydroxy N-Desethylamiodarone (3-Hydroxy_MDEA) (M8) [extracellular space]

25. transport of D-Glucuronate 3-Hydroxymorphinan O-Glucuronide
   3-Hydroxymorphinan O-Glucuronide [extracellular space] => 3-Hydroxymorphinan O-Glucuronide [cytosol]
   Genes: 765096.3.729_58.peg

26. beta-glucuronidase reaction product export 3-Hydroxymorphinan
   3-Hydroxymorphinan [cytosol] => 3-Hydroxymorphinan [extracellular space]

27. transport of D-Glucuronate 4-Dehydroxytempol 1-O-Glucuronide
   4-Dehydroxytempol 1-O-Glucuronide [extracellular space] => 4-Dehydroxytempol 1-O-Glucuronide [cytosol]
   Genes: 765096.3.729_58.peg

28. beta-glucuronidase reaction product export 4-Dehydroxytempol
   4-Dehydroxytempol [cytosol] => 4-Dehydroxytempol [extracellular space]

29. transport of D-Glucuronate 4-OH-midazolam-glucuronide
   4-OH-midazolam-glucuronide [extracellular space] => 4-OH-midazolam-glucuronide [cytosol]
   Genes: 765096.3.729_58.peg

30. beta-glucuronidase reaction product export 4-OH-midazolam
   4-OH-midazolam [cytosol] => 4-OH-midazolam [extracellular space]

31. transport of D-Glucuronate 4-Hydroxydiclofenac Glucuronide
   4-Hydroxydiclofenac Glucuronide [extracellular space] => 4-Hydroxydiclofenac Glucuronide [cytosol]
   Genes: 765096.3.729_58.peg

32. beta-glucuronidase reaction product export 4-Hydroxydiclofenac
   4-Hydroxydiclofenac [cytosol] => 4-Hydroxydiclofenac [extracellular space]

33. transport of D-Glucuronate 4-Hydroxybenzyl Ketoprofen Glucuronide
   4-Hydroxybenzyl Ketoprofen Glucuronide [extracellular space] => 4-Hydroxybenzyl Ketoprofen Glucuronide [cytosol]
   Genes: 765096.3.729_58.peg

34. beta-glucuronidase reaction product export 4-Hydroxybenzyl Ketoprofen
   4-Hydroxybenzyl Ketoprofen [cytosol] => 4-Hydroxybenzyl Ketoprofen [extracellular space]

35. transport of D-Glucuronate 4-Hydroxy Levamisole Glucuronide
   4-Hydroxy Levamisole Glucuronide [extracellular space] => 4-Hydroxy Levamisole Glucuronide [cytosol]
   Genes: 765096.3.729_58.peg

36. beta-glucuronidase reaction product export 4-Hydroxy Levamisole (M1)
   4-Hydroxy Levamisole (M1) [cytosol] => 4-Hydroxy Levamisole (M1) [extracellular space]

37. transport of D-Glucuronate 4-Hydroxymethamphetamine Glucuronide
   4-Hydroxymethamphetamine Glucuronide [extracellular space] => 4-Hydroxymethamphetamine Glucuronide [cytosol]
   Genes: 765096.3.729_58.peg

38. beta-glucuronidase reaction product export 4-Hydroxymethamphetamine
   4-Hydroxymethamphetamine [cytosol] => 4-Hydroxymethamphetamine [extracellular space]

39. transport of D-Glucuronate 4-Hydroxypropranolol Glucuronide
   4-Hydroxypropranolol Glucuronide [extracellular space] => 4-Hydroxypropranolol Glucuronide [cytosol]
   Genes: 765096.3.729_58.peg

40. beta-glucuronidase reaction product export 4-Hydroxypropanolol
   4-Hydroxypropanolol [cytosol] => 4-Hydroxypropanolol [extracellular space]

41. transport of D-Glucuronate 4-Hydroxy Triazolam Glucuronide
   4-Hydroxy Triazolam Glucuronide [extracellular space] => 4-Hydroxy Triazolam Glucuronide [cytosol]
   Genes: 765096.3.729_58.peg

42. beta-glucuronidase reaction product export 4-Hydroxytriazolam
   4-Hydroxytriazolam [cytosol] => 4-Hydroxytriazolam [extracellular space]

43. transport of D-Glucuronate 4-Hydroxyvoriconazole Glucuronide
   4-Hydroxyvoriconazole Glucuronide [extracellular space] => 4-Hydroxyvoriconazole Glucuronide [cytosol]
   Genes: 765096.3.729_58.peg

44. beta-glucuronidase reaction product export 4-Hydroxyvoriconazole
   4-Hydroxyvoriconazole [cytosol] => 4-Hydroxyvoriconazole [extracellular space]

45. transport of D-Glucuronate 5-hydroxy-fluvastatin-glucuronide
   5-hydroxy-fluvastatin-glucuronide [extracellular space] => 5-hydroxy-fluvastatin-glucuronide [cytosol]
   Genes: 765096.3.729_58.peg

46. beta-glucuronidase reaction product export 5-hydroxy-fluvastatin
   5-hydroxy-fluvastatin [cytosol] => 5-hydroxy-fluvastatin [extracellular space]

47. transport of D-Glucuronate 5-Hydroxy-Sulfapyridine-O-Glucuronide
   5-Hydroxy-Sulfapyridine-O-Glucuronide [extracellular space] => 5-Hydroxy-Sulfapyridine-O-Glucuronide [cytosol]
   Genes: 765096.3.729_58.peg

48. beta-glucuronidase reaction product export 5-Hydroxy-Sulfapyridine
   5-Hydroxy-Sulfapyridine [cytosol] => 5-Hydroxy-Sulfapyridine [extracellular space]

49. transport of D-Glucuronate 6-beta-OH-gliclazide-glucuronide
   6-beta-OH-gliclazide-glucuronide [extracellular space] => 6-beta-OH-gliclazide-glucuronide [cytosol]
   Genes: 765096.3.729_58.peg

50. beta-glucuronidase reaction product export 6-beta-OH-gliclazide
   6-beta-OH-gliclazide [cytosol] => 6-beta-OH-gliclazide [extracellular space]

51. transport of D-Glucuronate 6-hydroxy-fluvastatin-glucuronide
   6-hydroxy-fluvastatin-glucuronide [extracellular space] => 6-hydroxy-fluvastatin-glucuronide [cytosol]
   Genes: 765096.3.729_58.peg

52. beta-glucuronidase reaction product export 6-hydroxy-fluvastatin
   6-hydroxy-fluvastatin [cytosol] => 6-hydroxy-fluvastatin [extracellular space]

53. Transport of D-Glucuronate (in),7-beta-OH-gliclazide-glucuronide
   7-beta-OH-gliclazide-glucuronide [extracellular space] => 7-beta-OH-gliclazide-glucuronide [cytosol]
   Genes: 765096.3.729_58.peg

54. beta-glucuronidase reaction product export,7-beta-OH-gliclazide
   7-beta-OH-gliclazide [cytosol] => 7-beta-OH-gliclazide [extracellular space]

55. transport of D-Glucuronate 7-hydroxy-Efavirenz Glucuronide
   7-hydroxy-Efavirenz Glucuronide [extracellular space] => 7-hydroxy-Efavirenz Glucuronide [cytosol]
   Genes: 765096.3.729_58.peg

56. beta-glucuronidase reaction product export 7-hydroxy-Efavirenz
   7-hydroxy-Efavirenz [cytosol] => 7-hydroxy-Efavirenz [extracellular space]

57. transport of D-Glucuronate 8 14-Dihydroxyefavirenz Glucuronide
   8,14-Dihydroxyefavirenz Glucuronide [extracellular space] => 8,14-Dihydroxyefavirenz Glucuronide [cytosol]
   Genes: 765096.3.729_58.peg

58. beta-glucuronidase reaction product export 8 14-Dihydroxyefavirenz
   8,14-Dihydroxyefavirenz [cytosol] => 8,14-Dihydroxyefavirenz [extracellular space]

59. transport of D-Glucuronate 8-hydroxy-Efavirenz Glucuronide
   8-hydroxy-Efavirenz Glucuronide [extracellular space] => 8-hydroxy-Efavirenz Glucuronide [cytosol]
   Genes: 765096.3.729_58.peg

60. beta-glucuronidase reaction product export 8-hydroxy-Efavirenz
   8-hydroxy-Efavirenz [cytosol] => 8-hydroxy-Efavirenz [extracellular space]

61. N-Acetyl-D-glucosamine transport via PEP:Pyr PTS, EC 2.7.1.69
   N-acetyl-D-glucosamine [extracellular space] + Phosphoenolpyruvate [cytosol] => N-acetyl-D-glucosamine 6-phosphate(2-) [cytosol] + Pyruvate [cytosol]
   Genes: HMPREF9594_RS10035 and (HMPREF9594_RS00585 or HMPREF9594_RS09790) and (HMPREF9594_RS00585 or HMPREF9594_RS09790) and unknown gene

62. transport of D-Glucuronate Acetaminophen glucuronide
   Acetaminophen glucuronide [extracellular space] => Acetaminophen glucuronide [cytosol]
   Genes: 765096.3.729_58.peg

63. transport of D-Glucuronate Acetaminophen Glucuronide
   Acetaminophen Glucuronide [extracellular space] => Acetaminophen Glucuronide [cytosol]
   Genes: 765096.3.729_58.peg

64. beta-glucuronidase reaction product export Acetaminophen
   acetaminophen/ paracetamol [cytosol] => acetaminophen/ paracetamol [extracellular space]

65. R acetoin diffusion
   (R)-Acetoin [extracellular space] <=> (R)-Acetoin [cytosol]

66. transport of D-Glucuronate Acetyl 4-Aminobenzoylglycine Glucuronide
   Acetyl 4-Aminobenzoylglycine Glucuronide [extracellular space] => Acetyl 4-Aminobenzoylglycine Glucuronide [cytosol]
   Genes: 765096.3.729_58.peg

67. beta-glucuronidase reaction product export Acetyl 4-Aminobenzoylglycine
   Acetyl 4-Aminobenzoylglycine [cytosol] => Acetyl 4-Aminobenzoylglycine [extracellular space]

68. acetate transporter
   Acetate [extracellular space] <=> Acetate [cytosol]

69. Adenosylcobalamin transport via ABC system
   Adenosylcobalamin [extracellular space] + ATP [cytosol] + H2O [cytosol] => Adenosylcobalamin [cytosol] + ADP [cytosol] + H+ [cytosol] + phosphate [cytosol]
   Genes: 765096.3.322_56.peg or 765096.3.591_55.peg or 765096.3.592_55.peg or 765096.3.593_56.peg or 765096.3.594_54.peg

70. L-alanyl-L-aspartate transport via ABC system
   L-alanyl-L-aspartate [extracellular space] + ATP [cytosol] + H2O [cytosol] => ADP [cytosol] + L-alanyl-L-aspartate [cytosol] + H+ [cytosol] + phosphate [cytosol]
   Genes: HMPREF9594_RS05750 or (HMPREF9594_RS05755 or HMPREF9594_RS03445) or HMPREF9594_RS05120 or HMPREF9594_RS05770

71. L-alanyl-L-glutamine transport via ABC system
   L-alanyl-L-glutamine [extracellular space] + ATP [cytosol] + H2O [cytosol] => ADP [cytosol] + L-alanyl-L-glutamine [cytosol] + H+ [cytosol] + phosphate [cytosol]
   Genes: HMPREF9594_RS05750 or (HMPREF9594_RS03445 or HMPREF9594_RS05755) or HMPREF9594_RS05120 or HMPREF9594_RS05770

72. L-alanyl-L-glutamate transport via ABC system
   L-alanyl-L-glutamate [extracellular space] + ATP [cytosol] + H2O [cytosol] => ADP [cytosol] + L-alanyl-L-glutamate [cytosol] + H+ [cytosol] + phosphate [cytosol]
   Genes: HMPREF9594_RS05750 or (HMPREF9594_RS05755 or HMPREF9594_RS03445) or HMPREF9594_RS05120 or HMPREF9594_RS05770

73. L-alanylglycine transport via ABC system
   L-alanylglycine [extracellular space] + ATP [cytosol] + H2O [cytosol] => ADP [cytosol] + L-alanylglycine [cytosol] + H+ [cytosol] + phosphate [cytosol]
   Genes: HMPREF9594_RS05750 or (HMPREF9594_RS05755 or HMPREF9594_RS03445) or HMPREF9594_RS05120 or HMPREF9594_RS05770

74. L-alanyl-L-histidine transport via ABC system
   L-alanyl-L-histidine [extracellular space] + ATP [cytosol] + H2O [cytosol] => ADP [cytosol] + L-alanyl-L-histidine [cytosol] + H+ [cytosol] + phosphate [cytosol]
   Genes: HMPREF9594_RS05750 or (HMPREF9594_RS05755 or HMPREF9594_RS03445) or HMPREF9594_RS05120 or HMPREF9594_RS05770

75. L-alanyl-L-leucine transport via ABC system
   L-alanyl-L-leucine [extracellular space] + ATP [cytosol] + H2O [cytosol] => ADP [cytosol] + L-alanyl-L-leucine [cytosol] + H+ [cytosol] + phosphate [cytosol]
   Genes: HMPREF9594_RS05750 or (HMPREF9594_RS05755 or HMPREF9594_RS03445) or HMPREF9594_RS05120 or HMPREF9594_RS05770

76. Transport of Alanine via Pat4
   L-alanine [extracellular space] <=> L-alanine [cytosol]
   Genes: 765096.3.778.peg or 765096.3.779.peg or 765096.3.890.peg or 765096.3.1521.peg

77. L-alanyl-L-threonine transport via ABC system
   L-alanyl-L-threonine [extracellular space] + ATP [cytosol] + H2O [cytosol] => ADP [cytosol] + L-alanyl-L-threonine [cytosol] + H+ [cytosol] + phosphate [cytosol]
   Genes: HMPREF9594_RS05750 or (HMPREF9594_RS05755 or HMPREF9594_RS03445) or HMPREF9594_RS05120 or HMPREF9594_RS05770

78. L-alanine transport in via proton symport
   L-alanine [extracellular space] + H+ [extracellular space] => L-alanine [cytosol] + H+ [cytosol]
   Genes: HMPREF9594_RS06825

79. Allatoin transport in via proton symport
   Allantoin [extracellular space] + H+ [extracellular space] <=> Allantoin [cytosol] + H+ [cytosol]
   Genes: (HMPREF9594_RS11445 or HMPREF9594_RS00325) or WP_002520332.1

80. transport of D-Glucuronate 4-Hydroxyalprazolam Glucuronide
   4-Hydroxyalprazolam Glucuronide [extracellular space] => 4-Hydroxyalprazolam Glucuronide [cytosol]
   Genes: 765096.3.729_58.peg

81. beta-glucuronidase reaction product export 4-Hydroxyalprazolam
   4-Hydroxyalprazolam [cytosol] => 4-Hydroxyalprazolam [extracellular space]

82. transport of D-Glucuronate Alpha-Hydroxyalprazolam Glucuronide
   Alpha-Hydroxyalprazolam Glucuronide [extracellular space] => Alpha-Hydroxyalprazolam Glucuronide [cytosol]
   Genes: 765096.3.729_58.peg

83. beta-glucuronidase reaction product export Alpha-Hydroxyalprazolam
   Alpha-Hydroxyalprazolam [cytosol] => Alpha-Hydroxyalprazolam [extracellular space]

84. transport of D-Glucuronate Desmethylalfentanil Glucuronide (AM14 Glucuronide)
   Desmethylalfentanil Glucuronide (AM14 Glucuronide) [extracellular space] => Desmethylalfentanil Glucuronide (AM14 Glucuronide) [cytosol]
   Genes: 765096.3.729_58.peg

85. beta-glucuronidase reaction product export Desmethylalfentanil (AM14)
   Desmethylalfentanil (AM14) [cytosol] => Desmethylalfentanil (AM14) [extracellular space]

86. beta-glucuronidase reaction product export AM1c (cyclosporine)
   AM1c (cyclosporine) [cytosol] => AM1c (cyclosporine) [extracellular space]

87. transport of D-Glucuronate AM1c-glucuronide (cyclosporine)
   AM1c-glucuronide (cyclosporine) [extracellular space] => AM1c-glucuronide (cyclosporine) [cytosol]
   Genes: 765096.3.729_58.peg

88. transport of D-Glucuronate N-(4-Hydroxyphenyl)Propanamide Glucuronide (AM5 Glucuronide)
   N-(4-Hydroxyphenyl)Propanamide Glucuronide (AM5 Glucuronide) [extracellular space] => N-(4-Hydroxyphenyl)Propanamide Glucuronide (AM5 Glucuronide) [cytosol]
   Genes: 765096.3.729_58.peg

89. beta-glucuronidase reaction product export N-(4-Hydroxyphenyl)Propanamide (AM5)
   N-(4-Hydroxyphenyl)Propanamide (AM5) [cytosol] => N-(4-Hydroxyphenyl)Propanamide (AM5) [extracellular space]

90. transport of D-Glucuronate Desmethylnoralfentanil Glucuronide (AM6 Glucuronide)
   Desmethylnoralfentanil Glucuronide (AM6 Glucuronide) [extracellular space] => Desmethylnoralfentanil Glucuronide (AM6 Glucuronide) [cytosol]
   Genes: 765096.3.729_58.peg

91. beta-glucuronidase reaction product export Desmethylnoralfentanil (AM6)
   Desmethylnoralfentanil (AM6) [cytosol] => Desmethylnoralfentanil (AM6) [extracellular space]

92. transport of D-Glucuronate Carboxylamiodarone Glucuronide (M19)
   Carboxylamiodarone Glucuronide (M19) [extracellular space] => Carboxylamiodarone Glucuronide (M19) [cytosol]
   Genes: 765096.3.729_58.peg

93. beta-glucuronidase reaction product export Carboxylamiodarone (M12)
   Carboxylamiodarone (M12) [cytosol] => Carboxylamiodarone (M12) [extracellular space]

94. transport of D-Glucuronate Amiodarone Glucuronide (M16)
   Amiodarone Glucuronide (M16) [extracellular space] => Amiodarone Glucuronide (M16) [cytosol]
   Genes: 765096.3.729_58.peg

95. beta-glucuronidase reaction product export Amiodarone
   Amiodarone [cytosol] => Amiodarone [extracellular space]

96. transport of D-Glucuronate Amantadine M6 Glucuronide
   Amantadine M6 Glucuronide [extracellular space] => Amantadine M6 Glucuronide [cytosol]
   Genes: 765096.3.729_58.peg

97. beta-glucuronidase reaction product export Oxidation Product Of M3 M6
   Oxidation Product Of M3 M6 [cytosol] => Oxidation Product Of M3 M6 [extracellular space]

98. transport of D-Glucuronate 4-Aminobenzoylglycine Glucuronide
   4-Aminobenzoylglycine Glucuronide [extracellular space] => 4-Aminobenzoylglycine Glucuronide [cytosol]
   Genes: 765096.3.729_58.peg

99. beta-glucuronidase reaction product export 4-Aminobenzoylglycine
   4-Aminobenzoylglycine [cytosol] => 4-Aminobenzoylglycine [extracellular space]

100. arbutin transport via PEP:Pyr PTS
   Arbutin [extracellular space] + Phosphoenolpyruvate [cytosol] => Arbutin 6-phosphate [cytosol] + Pyruvate [cytosol]
   Genes: HMPREF9594_RS02630 and HMPREF9594_RS02630 and HMPREF9594_RS10035 and HMPREF9594_RS02630 and unknown gene

101. L-arabinose transport via ABC system
   D-Arabinose [extracellular space] + ATP [cytosol] + H2O [cytosol] => ADP [cytosol] + D-Arabinose [cytosol] + H+ [cytosol] + phosphate [cytosol]

102. L-asparagine reversible transport via proton symport
   L-asparagine [extracellular space] + H+ [extracellular space] <=> L-asparagine [cytosol] + H+ [cytosol]

103. beta-glucuronidase reaction product export atorvastatin-acid
   atorvastatin-acid [cytosol] => atorvastatin-acid [extracellular space]

104. transport of D-Glucuronate atorvastatin-acyl-glucuronide / G2
   atorvastatin-acyl-glucuronide / G2 [extracellular space] => atorvastatin-acyl-glucuronide / G2 [cytosol]
   Genes: 765096.3.729_58.peg

105. transport of D-Glucuronate atorvastatin-ether-glucuronide -G1
   atorvastatin-ether-glucuronide -G1 [extracellular space] => atorvastatin-ether-glucuronide -G1 [cytosol]
   Genes: 765096.3.729_58.peg

106. transport of D-Glucuronate atorvastatin-lactone-ether-glucuronide / G3
   atorvastatin-lactone-ether-glucuronide / G3 [extracellular space] => atorvastatin-lactone-ether-glucuronide / G3 [cytosol]
   Genes: 765096.3.729_58.peg

107. beta-glucuronidase reaction product export atorvastatin-lactone
   atorvastatin-lactone [cytosol] => atorvastatin-lactone [extracellular space]

108. transport of D-Glucuronate Bis-(P-Hydroxy-Phenyl)-Pyridyl-2-Methane Glucuronide
   Bis-(P-Hydroxy-Phenyl)-Pyridyl-2-Methane Glucuronide [extracellular space] => Bis-(P-Hydroxy-Phenyl)-Pyridyl-2-Methane Glucuronide [cytosol]
   Genes: 765096.3.729_58.peg

109. beta-glucuronidase reaction product export (Bis-(P-Hydroxyphenyl)-Pyridyl-2-Methane
   (Bis-(P-Hydroxyphenyl)-Pyridyl-2-Methane [cytosol] => (Bis-(P-Hydroxyphenyl)-Pyridyl-2-Methane [extracellular space]

110. beta-glucuronidase reaction product export BILR 355
   BILR 355 [cytosol] => BILR 355 [extracellular space]

111. transport of D-Glucuronate BILR M10
   BILR M10 [extracellular space] => BILR M10 [cytosol]
   Genes: 765096.3.729_58.peg

112. transport of D-Glucuronate BILR M12
   BILR M12 [extracellular space] => BILR M12 [cytosol]
   Genes: 765096.3.729_58.peg

113. beta-glucuronidase reaction product export BILR M14
   BILR M14 [cytosol] => BILR M14 [extracellular space]

114. transport of D-Glucuronate BILR M15
   BILR M15 [extracellular space] => BILR M15 [cytosol]
   Genes: 765096.3.729_58.peg

115. transport of D-Glucuronate BILR M16
   BILR M16 [extracellular space] => BILR M16 [cytosol]
   Genes: 765096.3.729_58.peg

116. beta-glucuronidase reaction product export BILR M7
   BILR M7 [cytosol] => BILR M7 [extracellular space]

117. transport of D-Glucuronate Bosentan Glucuronide
   Bosentan Glucuronide [extracellular space] => Bosentan Glucuronide [cytosol]
   Genes: 765096.3.729_58.peg

118. beta-glucuronidase reaction product export Bosentan
   Bosentan [cytosol] => Bosentan [extracellular space]

119. Biotin transport via ABC system
   ATP [cytosol] + Biotin [extracellular space] + H2O [cytosol] => ADP [cytosol] + Biotin [cytosol] + H+ [cytosol] + phosphate [cytosol]
   Genes: 765096.3.1625_18.peg or 765096.3.1626_17.peg

120. transport of D-Glucuronate Benzoic acid glucuronide
   Benzoic Acid Glucuronide [extracellular space] => Benzoic Acid Glucuronide [cytosol]
   Genes: 765096.3.729_58.peg

121. beta-glucuronidase reaction product export Benzoate
   benzoate [cytosol] => benzoate [extracellular space]

122. Transport of D-Glucuronate (in),S-carboxy ibuprofen glucuronide
   S-carboxy ibuprofen glucuronide [extracellular space] => S-carboxy ibuprofen glucuronide [cytosol]
   Genes: 765096.3.729_58.peg

123. beta-glucuronidase reaction product export,S-carboxy ibuprofen
   S-carboxy ibuprofen [cytosol] => S-carboxy ibuprofen [extracellular space]

124. Calcium transport via proton antiport, irreversible
   calcium(2+) [extracellular space] + H+ [cytosol] => calcium(2+) [cytosol] + H+ [extracellular space]

125. Cob(1)alamin transport via ABC system, EC 3.6.3.33
   ATP [cytosol] + Cob(I)alamin [extracellular space] + H2O [cytosol] => ADP [cytosol] + Cob(I)alamin [cytosol] + H+ [cytosol] + phosphate [cytosol]
   Genes: unknown gene and HMPREF9594_RS08740 and unknown gene and HMPREF9594_RS08735

126. Cob(II)alamin transport via ABC system
   ATP [cytosol] + Cob(II)alamin [extracellular space] + H2O [cytosol] => ADP [cytosol] + Cob(II)alamin [cytosol] + H+ [cytosol] + phosphate [cytosol]
   Genes: HMPREF9594_RS08740 and unknown gene and HMPREF9594_RS08735

127. transport of D-Glucuronate Carbamazepine Glucuronide
   Carbamazepine Glucuronide [extracellular space] => Carbamazepine Glucuronide [cytosol]
   Genes: 765096.3.729_58.peg

128. beta-glucuronidase reaction product export Carbamazepine
   Carbamazepine [cytosol] => Carbamazepine [extracellular space]

129. cadmium transport out via ABC system, EC 3.6.3.3, 3.6.3.46
   ATP [cytosol] + Cadmium [cytosol] + H2O [cytosol] => ADP [cytosol] + Cadmium [extracellular space] + H+ [cytosol] + phosphate [cytosol]
   Genes: HMPREF9594_RS00665 or HMPREF9594_RS11290

130. cadmium transport out via antiport, reversible
   Cadmium [cytosol] + H+ [extracellular space] + potassium [extracellular space] <=> Cadmium [extracellular space] + H+ [cytosol] + potassium [cytosol]
   Genes: HMPREF9594_RS03220

131. potassium transport via uniport reversible (facilitated diffusion)
   potassium [extracellular space] <=> potassium [cytosol]

132. potassium proton antiporter irreversible
   H+ [extracellular space] + potassium [cytosol] => H+ [cytosol] + potassium [extracellular space]
   Genes: HMPREF9594_RS02365 or HMPREF9594_RS02370

133. H+/K+ Gastric/Non-Gastric P-ATPase And ABC ATPase, EC 3.6.3.10, 3.6.3.12
   ATP [cytosol] + H2O [cytosol] + potassium [extracellular space] => ADP [cytosol] + H+ [extracellular space] + potassium [cytosol] + phosphate [cytosol]
   Genes: HMPREF9594_RS08790 or HMPREF9594_RS08785 or HMPREF9594_RS08795

134. Zinc transport out via antiport
   H+ [extracellular space] + potassium [extracellular space] + Zinc [cytosol] <=> H+ [cytosol] + potassium [cytosol] + Zinc [extracellular space]
   Genes: HMPREF9594_RS03220

135. zinc transport via ABC system, EC 3.6.3.5
   ATP [cytosol] + H2O [cytosol] + Zinc [extracellular space] => ADP [cytosol] + H+ [cytosol] + phosphate [cytosol] + Zinc [cytosol]
   Genes: (HMPREF9594_RS04920 or HMPREF9594_RS00295) and HMPREF9594_RS00305 and (HMPREF9594_RS04930 or HMPREF9594_RS00315)

136. transport of D-Glucuronate CD6168 Glucuronide
   CD6168 Glucuronide [extracellular space] => CD6168 Glucuronide [cytosol]
   Genes: 765096.3.729_58.peg

137. beta-glucuronidase reaction product export CD6168
   CD6168 [cytosol] => CD6168 [extracellular space]

138. cellobiose transport via PEPPyr PTS
   cellobiose [extracellular space] + Phosphoenolpyruvate [cytosol] => 6-Phospho-beta-D-glucosyl-(1,4)-D-glucose [cytosol] + Pyruvate [cytosol]
   Genes: HMPREF9594_RS02815 and HMPREF9594_RS02810

139. L-cysteinylglycine transport via ABC system
   ATP [cytosol] + L-cysteinylglycine [extracellular space] + H2O [cytosol] => ADP [cytosol] + L-cysteinylglycine [cytosol] + H+ [cytosol] + phosphate [cytosol]
   Genes: HMPREF9594_RS05750 or (HMPREF9594_RS03445 or HMPREF9594_RS05755) or HMPREF9594_RS05120 or HMPREF9594_RS05770

140. transport of D-Glucuronate Chloramphenicol 3-Glucuronide
   Chloramphenicol 3-Glucuronide [extracellular space] => Chloramphenicol 3-Glucuronide [cytosol]
   Genes: 765096.3.729_58.peg

141. beta-glucuronidase reaction product export Chloramphenicol
   Chloramphenicol [cytosol] => Chloramphenicol [extracellular space]

142. transport of D-Glucuronate Carboxycelecoxib Glucuronide
   Carboxycelecoxib Glucuronide [extracellular space] => Carboxycelecoxib Glucuronide [cytosol]
   Genes: 765096.3.729_58.peg

143. beta-glucuronidase reaction product export Carboxycelecoxib
   Carboxycelecoxib [cytosol] => Carboxycelecoxib [extracellular space]

144. transport of D-Glucuronate Celecoxib Glucuronide
   Celecoxib Glucuronide [extracellular space] => Celecoxib Glucuronide [cytosol]
   Genes: 765096.3.729_58.peg

145. beta-glucuronidase reaction product export Celecoxib
   Celecoxib [cytosol] => Celecoxib [extracellular space]

146. beta-glucuronidase reaction product export Clopidogrel Carboxylic Acid
   Clopidogrel Carboxylic Acid [cytosol] => Clopidogrel Carboxylic Acid [extracellular space]

147. transport of D-Glucuronate Clopidogrel Acyl-Beta-D-Glucuronide
   Clopidogrel Acyl-Beta-D-Glucuronide [extracellular space] => Clopidogrel Acyl-Beta-D-Glucuronide [cytosol]
   Genes: 765096.3.729_58.peg

148. CO2 Transporter via Diffusion
   CO2 [extracellular space] <=> CO2 [cytosol]

149. cobalt transport in/out via permease (no H+)
   Co2+ [cytosol] <=> Co2+ [extracellular space]
   Genes: HMPREF9594_RS04345

150. beta-glucuronidase reaction product export cerivastatin-M1
   cerivastatin-M1 [cytosol] => cerivastatin-M1 [extracellular space]

151. beta-glucuronidase reaction product export cerivastatin-M23
   cerivastatin-M23 [cytosol] => cerivastatin-M23 [extracellular space]

152. cytosine transport inout via proton symporter
   cytosine [extracellular space] + H+ [extracellular space] <=> cytosine [cytosol] + H+ [cytosol]
   Genes: (WP_002519728.1 and unknown gene) or (HMPREF9594_RS00325 or HMPREF9594_RS11445)

153. transport of D-Glucuronate cerivastatin-M1-glucuronide
   cerivastatin-M1-glucuronide [extracellular space] => cerivastatin-M1-glucuronide [cytosol]
   Genes: 765096.3.729_58.peg

154. transport of D-Glucuronate cerivastatin-M23-glucuronide
   cerivastatin-M23-glucuronide [extracellular space] => cerivastatin-M23-glucuronide [cytosol]
   Genes: 765096.3.729_58.peg

Subsystem: Transport, extracellular